VITAMIN A METABOLISM in an organism or community that the file does not name
Subsystem of AUG15_reduced_model_CF_ZeLa_P2_Bio146 (LewisLabUCSD/iCHO3K), a genome-scale metabolic model of an organism or community that the file does not name. It holds 4 reactions and 4 genes.

1. Lecithin retinol acyltransferase (11-cis)
   phosphatidylcholine + 11-cis-retinol → lysophosphatidylcholine + fatty acid 11-cis-retinol  (cytosol)
   Genes: Lrat or Awat2 or Dgat1

2. retinyl ester hydrolase (11-cis)
   h2o + fatty acid 11-cis-retinol → proton + r total 2 position + 11-cis-retinol  (cytosol)
   Genes: Rpe65

3. Lecithin retinol acyltransferase (9-cis)
   phosphatidylcholine + 9-cis-retinol → lysophosphatidylcholine + fatty acid 9-cis-retinol  (cytosol)
   Genes: Awat2 or Dgat1

4. retinyl ester hydrolase (9-cis)
   h2o + fatty acid 9-cis-retinol → proton + r total 2 position + 9-cis-retinol  (cytosol)
   Genes: Rpe65

Genes: Lrat, Awat2, Dgat1, Rpe65